One subsystem of HBEC_with_HMPV_VBOF (MSBIDynamics/HMPV-Host-VBOF), a genome-scale metabolic model of Homo sapiens: 19 reactions and 16 genes.
The model file names no subsystems; reactions are grouped by the subsystem or pathway that their identifiers have in BiGG, VMH, KEGG or MetaCyc, so a group may be only a fragment of its pathway.

reaction | equation | compartment | EC | gene rule | PMID
CTP synthase (glutamine) | ATP + L-Glutamine + H2O + UTP → ADP + CTP + L-Glutamate + 2 H+ + Phosphate | cytosol | 6.3.4.2 | CTPS2 or CTPS2 | -
Dihydroorotase | (S)-Dihydroorotate + H2O ⇌ N-Carbamoyl-L-aspartate + H+ | cytosol | 3.5.2.3 | CAD | -
Aspartate carbamoyltransferase | L-Aspartate + Carbamoyl phosphate ⇌ N-Carbamoyl-L-aspartate + H+ + Phosphate | cytosol | 2.1.3.2 | CAD | -
Orotidine-5'-phosphate decarboxylase | H+ + Orotidine 5'-phosphate → CO2 + UMP | cytosol | 4.1.1.23 | UMPS | -
Orotate phosphoribosyltransferase | Orotidine 5'-phosphate + Diphosphate ⇌ Orotate + 5-Phospho-alpha-D-ribose 1-diphosphate | cytosol | 2.4.2.10 | UMPS | -
Glutamine phosphoribosyldiphosphate amidotransferase | L-Glutamine + H2O + 5-Phospho-alpha-D-ribose 1-diphosphate → L-Glutamate + Diphosphate + 5-Phospho-beta-D-ribosylamine | cytosol | 2.4.2.14 | PPAT | -
Phosphoribosylglycinamide synthase | ATP + Glycine + 5-Phospho-beta-D-ribosylamine ⇌ ADP + N1-(5-Phospho-D-ribosyl)glycinamide + H+ + Phosphate | cytosol | 6.3.4.13 | GART or GART | -
Phosphoribosylglycinamide formyltransferase | 10-Formyltetrahydrofolate + N1-(5-Phospho-D-ribosyl)glycinamide ⇌ N2-Formyl-N1-(5-phospho-D-ribosyl)glycinamide + H+ + 5,6,7,8-Tetrahydrofolate | cytosol | 2.1.2.2 | GART or GART | -
Phosphoribosylformylglycinamidine synthase | ATP + N2-Formyl-N1-(5-phospho-D-ribosyl)glycinamide + L-Glutamine + H2O → ADP + 2-(Formamido)-N1-(5-phospho-D-ribosyl)acetamidine + L-Glutamate + H+ + Phosphate | cytosol | 6.3.5.3 | PFAS | -
Phosphoribosylaminoimidazole synthase | ATP + 2-(Formamido)-N1-(5-phospho-D-ribosyl)acetamidine → ADP + 5-amino-1-(5-phospho-D-ribosyl)imidazole + 2 H+ + Phosphate | cytosol | 6.3.3.1 | GART or GART | -
Phosphoribosylaminoimidazolecarboxamide formyltransferase | 10-Formyltetrahydrofolate + 5-Amino-1-(5-Phospho-D-ribosyl)imidazole-4-carboxamide ⇌ 5-Formamido-1-(5-phospho-D-ribosyl)imidazole-4-carboxamide + 5,6,7,8-Tetrahydrofolate | cytosol | 2.1.2.3 | ATIC | -
IMP cyclohydrolase | H2O + IMP ⇌ 5-Formamido-1-(5-phospho-D-ribosyl)imidazole-4-carboxamide | cytosol | 2.1.2.3, 3.5.4.10 | ATIC | -
Phosphoribosylaminoimidazolesuccinocarboxamide synthase | 5-amino-1-(5-phospho-D-ribosyl)imidazole-4-carboxylate + L-Aspartate + ATP ⇌ (S)-2-[5-Amino-1-(5-phospho-D-ribosyl)imidazole-4-carboxamido]succinate + ADP + H+ + Phosphate | cytosol | 6.3.2.6 | PAICS | -
Adenylosuccinate lyase | (S)-2-[5-Amino-1-(5-phospho-D-ribosyl)imidazole-4-carboxamido]succinate → 5-Amino-1-(5-Phospho-D-ribosyl)imidazole-4-carboxamide + Fumarate | cytosol | 4.3.2.2 | ADSL or ADSL | -
Adenylsuccinate lyase | N6-(1,2-Dicarboxyethyl)-AMP → AMP + Fumarate | cytosol | 4.3.2.2 | ADSL or ADSL | -
Adenylosuccinate synthase | L-Aspartate + GTP + IMP → N6-(1,2-Dicarboxyethyl)-AMP + GDP + 2 H+ + Phosphate | cytosol | 6.3.4.4 | ADSS1 or ADSS2 or ADSS1 | -
GMP reductase | GMP + 2 H+ + NADPH → IMP + NADP+ + Ammonium | cytosol | 1.7.1.7 | GMPR2 or GMPR2 or GMPR2 or GMPR | -
IMP dehydrogenase | H2O + IMP + NAD+ → H+ + NADH + Xanthosine 5'-phosphate | cytosol | 1.1.1.205 | IMPDH2 or IMPDH1 or IMPDH1 | -
GMP synthase | ATP + L-Glutamine + H2O + Xanthosine 5'-phosphate → AMP + L-Glutamate + GMP + 2 H+ + Diphosphate | cytosol | 6.3.5.2 | GMPS | -

Genes: ADSL, ADSS1, ADSS2, ATIC, CTPS2, CAD, GART, GMPR2, GMPR, GMPS, PPAT, IMPDH2, IMPDH1, UMPS, PAICS, PFAS

Subsystem: Purine and Pyrimidine Biosynthesis